1349.244 (emmamglass/PATHGENN): Riboflavin metabolism
Organism: Streptococcus uberis
6 reactions and 17 genes.
The model file names no subsystems; reactions are grouped by the subsystem or pathway that their identifiers have in BiGG, VMH, KEGG or MetaCyc, so a group may be only a fragment of its pathway.
The model names genes by KEGG entries, such as too:C7K38_07645. These are probably homologs, not this organism's own genes.

1. 5-amino-6-(5-phosphoribitylamino)uracil phosphatase, EC 3.1.3.-, 3.1.3.104
   5-Amino-6--5-phosphoribitylaminouracil + H2O -> 4--1-D-Ribitylamino-5-aminouracil + Phosphate  (cytosol)
   Genes: too:C7K38_07645 or lao:AOX59_18145 or bmet:BMMGA3_09445 or erm:EYR00_04730 or bvm:B9C48_02150 or sub:SUB1481 or gtm:GT3921_09230 or scap:AYP1020_0241 or vpn:A21D_00197 or spat:A0O21_04235 or sbac:BVH56_06520 or ebf:D782_2968 or bco:Bcell_4192

2. 2,5-Diamino-6-hydroxy-4-(5-phosphoribosylamino)-pyrimidine 2-aminohydrolase, EC 3.5.4.26
   2,5-Diamino-6-(5'-phosphoribosylamino)-4-pyrimidineone + H2O + H+ -> 5-Amino-6--5-phosphoribosylaminouracil + NH3  (cytosol)
   Genes: zmi:ZCP4_0807

3. 5-Amino-6-(5-Phosphoribitylamino)Uracil:Nadp+ 1'-Oxidoreductase, EC 1.1.1.193
   NADP + 5-Amino-6--5-phosphoribitylaminouracil <-> NADPH + H+ + 5-Amino-6--5-phosphoribosylaminouracil  (cytosol)
   Genes: zmi:ZCP4_0807

4. Fmn Hydrolase, EC 3.1.3.-, 3.1.3.102, 3.1.3.2
   FMN + H2O -> Riboflavin + Phosphate + H+  (cytosol)
   Genes: erm:EYR00_04730 or spat:A0O21_04235 or ebf:D782_2968

5. ATP:riboflavin 5'-phosphotransferase, EC 2.7.1.26
   ATP + Riboflavin <-> ADP + FMN  (cytosol)
   Genes: sub:SUB0969 or fsa:C5Q98_01020 or sbr:SY1_23010

6. ATP:FMN adenylyltransferase, EC 2.7.7.2
   ATP + FMN -> PPi + FAD  (cytosol)
   Genes: sub:SUB0969 or fsa:C5Q98_01020 or sbr:SY1_23010

Genes: too:C7K38_07645, lao:AOX59_18145, bmet:BMMGA3_09445, erm:EYR00_04730, bvm:B9C48_02150, sub:SUB1481, gtm:GT3921_09230, scap:AYP1020_0241, vpn:A21D_00197, spat:A0O21_04235, sbac:BVH56_06520, ebf:D782_2968, bco:Bcell_4192, sub:SUB0969, fsa:C5Q98_01020, sbr:SY1_23010, zmi:ZCP4_0807